Fructose and mannose metabolism in Salmonella enterica subsp enterica serovar Hadar str 2011K 0112
Subsystem of AGORA2 Salmonella enterica subsp enterica serovar Hadar str 2011K 0112, a genome-scale metabolic model of Salmonella enterica subsp enterica serovar Hadar str 2011K 0112, version 2.01. It holds 29 reactions and 60 genes.

1. alpha-D-mannosyl-3-phosphoglycerate phosphohydrolase
   2-(alpha-D-Mannosyl)-3-phosphoglycerate + H2O <=> H+ + 2(alpha-D-Mannosyl)-D-glycerate + phosphate  (cytosol)
   Genes: WP_001748281.1

2. ATP:erythritol 4-phosphotransferase
   ATP + Erythritol <=> ADP + D-Erythritol 4-phosphate  (cytosol)
   Genes: WP_000136808.1 or B388_RS0115715

3. Fructose-2, 6-Bisphosphate 2-Phosphatase, EC 3.1.3.46
   beta-D-fructofuranose 2,6-bisphosphate(4-) + H2O => D-Fructose 6-phosphate + phosphate  (cytosol)
   Genes: B388_RS0104355 or B388_RS0115615 or B388_RS0101110
   KEGG R02731; MetaNetX MNXR99466

4. ADP:D-fructose-6-phosphate 1-phosphotransferase
   ADP + D-Fructose 6-phosphate <=> AMP + D-Fructose 1,6-bisphosphate + H+  (cytosol)
   Genes: WP_001520529.1 or B388_RS0121040 or WP_000350272.1 or WP_000844728.1 or B388_RS0116675

5. mannitol-1-phosphate 5-dehydrogenase, EC 1.1.1.17
   D-Mannitol 1-phosphate + NAD+ <=> D-Fructose 6-phosphate + H+ + NADH  (cytosol)
   Genes: (B388_RS0121695 or WP_026036968.1) or (B388_RS0121695 or WP_026036968.1)
   MetaNetX MNXR83262

6. Mannose-6-Phosphate Isomerase, EC 5.3.1.8
   D-Mannose 6-phosphate <=> D-Fructose 6-phosphate  (cytosol)
   Genes: B388_RS0113755 or B388_RS0115790 or WP_001170618.1 or B388_RS0113640 or B388_RS0117860
   KEGG R01819; MetaNetX MNXR101382

7. sorbitol-6-phosphate dehydrogenase, EC 1.1.1.140
   NAD+ + D-Sorbitol 6-phosphate <=> D-Fructose 6-phosphate + H+ + NADH  (cytosol)
   Genes: B388_RS0118055 or B388_RS0118055
   MetaNetX MNXR84172

8. L-fucose isomerase, EC 5.3.1.25
   L-fucose <=> L-fuculose  (cytosol)
   Genes: B388_RS0105750 or WP_000724128.1
   MetaNetX MNXR2192

9. L-fuculokinase, EC 2.7.1.51
   ATP + L-fuculose => ADP + L-Fuculose 1-phosphate + H+  (cytosol)
   Genes: WP_000806785.1 or B388_RS0105755
   MetaNetX MNXR2193

10. L-fuculose 1-phosphate aldolase, EC 4.1.2.17
   L-Fuculose 1-phosphate <=> Dihydroxyacetone phosphate + (S)-lactaldehyde  (cytosol)
   Genes: B388_RS0105740 or B388_RS0107220
   MetaNetX MNXR82812

11. D-Fructose 1-Phosphate D-Glyceraldehyde-3-Phosphate-Lyase, EC 4.1.2.13
   D-Fructose 1-phosphate <=> Dihydroxyacetone phosphate + D-Glyceraldehyde  (cytosol)
   Genes: B388_RS0106225
   Rhea 30854; KEGG R02568; MetaNetX MNXR99460

12. Rhamnulose-1-phosphate aldolase, EC 4.1.2.19
   L-Rhamnulose 1-phosphate <=> Dihydroxyacetone phosphate + (S)-lactaldehyde  (cytosol)
   Genes: WP_001179685.1 or B388_RS0115925
   MetaNetX MNXR84117

13. Triokinase, EC 2.7.1.28
   ATP + D-Glyceraldehyde => ADP + Glyceraldehyde 3-phosphate + H+  (cytosol)
   Genes: WP_000706367.1 or WP_000706477.1 or B388_RS0104510 or B388_RS0119360 or B388_RS0105665 or WP_000706331.1
   KEGG R01059; MetaNetX MNXR104940

14. Fucokinase, EC 2.7.1.52
   ATP + L-fucose => ADP + L-Fucose 1-phosphate + H+  (cytosol)
   Genes: WP_001520582.1 or B388_RS0121955 or WP_000091249.1
   MetaNetX MNXR99595

15. mannose-1-phosphate guanylyltransferase, EC 2.7.7.13
   GTP + H+ + D-Mannose 1-phosphate => GDP-alpha-D-mannose(2-) + Diphosphate  (cytosol)
   Genes: WP_000040079.1 or WP_000040079.1
   Rhea 15232; KEGG R00885; MetaNetX MNXR101375

16. GDP-D-Mannose Dehydratase, EC 4.2.1.47
   GDP-alpha-D-mannose(2-) => GDP-4-dehydro-6-deoxy-alpha-D-mannose(2-) + H2O  (cytosol)
   Genes: WP_000048160.1 or B388_RS0113775
   Rhea 23823; KEGG R00888; MetaNetX MNXR100377

17. GDP-L-Fucose Synthase, EC 1.1.1.271
   GDP-4-dehydro-6-deoxy-alpha-D-mannose(2-) + H+ + NADPH => GDP-L-fucose(2-) + NADP+  (cytosol)
   Genes: B388_RS0113770
   Rhea 18888; KEGG R05692; MetaNetX MNXR100108

18. Mannose-1-Phosphate Guanylyltransferase (GDP), EC 2.7.7.22
   GDP + H+ + D-Mannose 1-phosphate => GDP-alpha-D-mannose(2-) + phosphate  (cytosol)
   Genes: (B388_RS0113755 or B388_RS0113640) or (B388_RS0113755 or B388_RS0113640)
   Rhea 12908; KEGG R00883; MetaNetX MNXR101376

19. Alpha-galactosidase (EC 3.2.1.22)
   H2O + mannotriose (beta-1,4) <=> D-Galactose + Melibiose  (cytosol)
   Genes: B388_RS0102840
   MetaNetX MNXR79744

20. mannitol:NAD+ 1-oxidoreductase
   D-Mannitol + NAD+ <=> H+ + D-Mannose + NADH  (cytosol)
   Genes: WP_000965541.1

21. Hexokinase (D-Mannose:ATP), EC 2.7.1.1, 2.7.1.7
   ATP + D-Mannose => ADP + H+ + D-Mannose 6-phosphate  (cytosol)
   Rhea 11031; KEGG R01326; MetaNetX MNXR95795

22. Phosphomannomutase, EC 5.4.2.8
   D-Mannose 1-phosphate <=> D-Mannose 6-phosphate  (cytosol)
   Genes: WP_000790545.1 or B388_RS0113635 or B388_RS0113750
   Rhea 11143; KEGG R01818; MetaNetX MNXR101729

23. L-rhamnose isomerase, EC 5.3.1.14
   L-Rhamnose <=> L-Rhamnulose  (cytosol)
   Genes: (B388_RS0115920 or WP_000211470.1) or (B388_RS0115920 or WP_000211470.1)
   MetaNetX MNXR4630

24. rhamnulokinase, EC 2.7.1.5
   ATP + L-Rhamnulose => ADP + H+ + L-Rhamnulose 1-phosphate  (cytosol)
   Genes: B388_RS0115915 or WP_000143970.1
   MetaNetX MNXR4631

25. D-Sorbitol Dehydrogenase (D-Fructose Producing), EC 1.1.1.14, 1.1.1.15
   NAD+ + D-glucitol => D-Fructose + H+ + NADH  (cytosol)
   KEGG R00875; MetaNetX MNXR104283

26. Hexokinase (D-Fructose:ATP), EC 2.7.1.1, 2.7.1.4
   ATP + D-Fructose => ADP + D-Fructose 6-phosphate + H+  (cytosol)
   Genes: WP_001219270.1 or B388_RS0115815
   KEGG R00867; MetaNetX MNXR100614

27. Ketohexokinase, EC 2.7.1.3
   ATP + D-Fructose => ADP + D-Fructose 1-phosphate + H+  (cytosol)
   Genes: B388_RS0122145
   Rhea 18148; KEGG R00866; MetaNetX MNXR100936

28. xylose isomerase, EC 5.3.1.5
   D-glucose <=> D-Fructose  (cytosol)
   Genes: (B388_RS0121565 or WP_001149564.1) or (WP_000790026.1 or B388_RS0120110)
   MetaNetX MNXR93649

29. salicylaldehyde:NAD+ oxidoreductase
   H2O + NAD+ + Salicylaldehyde <=> 2 H+ + NADH + Salicylic acid, o-Hydroxybenzoic acid  (cytosol)
   Genes: WP_000799940.1 or B388_RS0114450 or WP_001289141.1